Reactions with no subsystem in Saccharomyces cerevisiae S288C (part 4 of 12)
Subsystem of iSce926_M11 (Fxe/biomodels), a genome-scale metabolic model of Saccharomyces cerevisiae S288C. It holds 2247 reactions and 715 genes.

689. exo-1,3-beta-glucan glucohydrase
   (1->3)-beta-D-glucan + H2O → D-glucose  (compartment x)
   Genes: DSE4 [YNR067C] or EXG1 [YLR300W] or EXG2 [YDR261C] or BGL2 [YGR282C] or SPR1 [YOR190W]

690. galactokinase
   ATP [Golgi membrane] + D-galactose → H+ + ADP [Golgi membrane] + alpha-D-galactose 1-phosphate  (cytosol)
   Genes: GAL1 [YBR020W]

691. galactose-1-phosphate uridylyltransferase
   H+ + UTP + alpha-D-galactose 1-phosphate → diphosphate + UDP-D-galactose [Golgi]  (cytosol)
   Genes: GAL7 [YBR018C]

692. glucan 1,4-alpha-glucosidase, vacuole
   H2O + glycogen → D-glucose  (vacuole)
   Genes: SGA1 [YIL099W]

693. glycerophosphodiester phosphodiesterase (glycerophosphocholine)
   H2O + sn-glycero-3-phosphocholine → H+ + choline + glycerol 3-phosphate  (cytosol)
   Genes: GDE1 [YPL110C]

694. choline kinase
   ATP [Golgi membrane] + choline → H+ + ADP [Golgi membrane] + choline phosphate  (cytosol)
   Genes: CKI1 [YLR133W]

695. GPI-anchor assembly, step 2
   H2O + 6-(N-acetyl-alpha-D-glucosaminyl)-1-phosphatidyl-1D-myo-inositol ⇌ H+ + 6-(alpha-D-glucosaminyl)-1-phosphatidyl-1D-myo-inositol + acetate  (extracellular space)
   Genes: GPI12 [YMR281W]

696. acylation of GPI inositol at 2 position, GPI-anchor assembly, step 3
   6-(alpha-D-glucosaminyl)-1-phosphatidyl-1D-myo-inositol + palmitoyl-CoA ⇌ 6-(alpha-D-glucosaminyl)-O-acyl-1-phosphatidyl-1D-myo-inositol + CoA  (extracellular space)
   Genes: GWT1 [YJL091C]

697. GTP cyclohydrolase I
   H2O + GTP → H+ + formate + 7,8-dihydroneopterin 3'-triphosphate  (cytosol)
   Genes: FOL2 [YGR267C]

698. alkaline phosphatase (dihydroneopterin)
   3 H2O + 7,8-dihydroneopterin 3'-triphosphate → 2 H+ + 3 phosphate + 7,8-dihydroneopterin  (cytosol)
   Genes: PHO8 [YDR481C]

699. dihydroneopterin triphosphate pyrophosphatase
   H2O + 7,8-dihydroneopterin 3'-triphosphate → H+ + diphosphate + 7,8-dihydroneopterin 3'-phosphate  (cytosol)

700. dihydroneopterin monophosphate dephosphorylase
   H2O + 7,8-dihydroneopterin 3'-phosphate → phosphate + 7,8-dihydroneopterin  (cytosol)
   Genes: GET3 [YDL100C]

701. GTP cyclohydrolase II
   3 H2O + GTP → 2 H+ + formate + 2,5-diamino-4-hydroxy-6-(5-phosphoribosylamino)pyrimidine + diphosphate  (cytosol)
   Genes: RIB1 [YBL033C]

702. 2,5-diamino-6-ribosylamino-4(3H)-pyrimidinone 5'-phosphate reductase (NADPH)
   H+ + 2,5-diamino-4-hydroxy-6-(5-phosphoribosylamino)pyrimidine + NADPH → 2,5-diamino-6-(5-phosphono)ribitylamino-4(3H)-pyrimidinone + NADP(+)  (cytosol)
   Genes: RIB7 [YBR153W]

703. 2,5-diamino-6-ribitylamino-4(3H)-pyrimidinone 5'-phosphate deaminase
   H+ + H2O + 2,5-diamino-6-(5-phosphono)ribitylamino-4(3H)-pyrimidinone → 5-amino-6-(5-phosphoribitylamino)uracil + ammonium  (cytosol)
   Genes: RIB2 [YOL066C]

704. pyrimidine phosphatase
   H2O + 5-amino-6-(5-phosphoribitylamino)uracil → phosphate + 5-amino-6-(D-ribitylamino)uracil  (cytosol)

705. hexokinase (D-mannose:ATP)
   ATP [Golgi membrane] + D-mannose → H+ + ADP [Golgi membrane] + D-mannose 6-phosphate  (cytosol)
   Genes: HXK2 [YGL253W] or HXK1 [YFR053C]

706. phosphomannomutase
   D-mannose 1-phosphate ⇌ D-mannose 6-phosphate  (cytosol)
   Genes: SEC53 [YFL045C]

707. histidyl-tRNA synthetase
   ATP [Golgi membrane] + L-histidine + tRNA(His), mitchondrial → AMP + diphosphate + His-tRNA(His)  (mitochondrion)
   Genes: HTS1 [YPR033C]

708. hydrogen peroxide reductase (thioredoxin)
   hydrogen peroxide + TRX1 → 2 H2O + TRX1 disulphide  (compartment p)
   Genes: (TRX2 [YGR209C] and AHP1 [YLR109W]) or (TRX1 [YLR043C] and AHP1 [YLR109W])

709. hydroxyacylglutathione hydrolase
   H2O + (R)-S-lactoylglutathione → (R)-lactate + H+ + glutathione  (mitochondrion)
   Genes: GLO4 [YOR040W]

710. glutathione peroxidase, mitochondria
   hydrogen peroxide + 2 glutathione ⇌ 2 H2O + glutathione disulfide  (mitochondrion)
   Genes: GRX5 [YPL059W]

711. glutathione oxidoreductase
   H+ + NADPH + glutathione disulfide → NADP(+) + 2 glutathione  (mitochondrion)
   Genes: GRX5 [YPL059W] and GLR1 [YPL091W]

712. (R)-lactate:ferricytochrome-c 2-oxidoreductase
   2 ferricytochrome c + (R)-lactate → 2 ferrocytochrome c + pyruvate  (mitochondrion)
   Genes: (DLD2 [YDL178W] and CYC7 [YEL039C]) or (DLD2 [YDL178W] and CYC1 [YJR048W])

713. ferrocytochrome-c:hydrogen-peroxide oxidoreductase
   2 ferrocytochrome c + hydrogen peroxide → 2 ferricytochrome c + 2 H2O  (mitochondrion)
   Genes: (CCP1 [YKR066C] and CYC7 [YEL039C]) or (CCP1 [YKR066C] and CYC1 [YJR048W])

714. inorganic diphosphatase
   H2O + diphosphate → H+ + 2 phosphate  (cytosol)
   Genes: IPP1 [YBR011C]

715. inorganic diphosphatase
   H2O + diphosphate → H+ + 2 phosphate  (mitochondrion)
   Genes: PPA2 [YMR267W] Closed in the default model.

716. IPS phospholipase C
   H2O + mannosylinositol phosphorylceramide A (C24) → ceramide-1 (C24) + mannose-1D-myo-Inositol 1-phosphate  (extracellular space)
   Genes: ISC1 [YER019W]

717. ceramide-1 hydroxylase (24C)
   H+ + NADPH + ceramide-1 (C24) + oxygen → NADP(+) + ceramide-2 (C24) + H2O  (extracellular space)
   Genes: SUR2 [YDR297W]

718. ceramide-3 synthase (24C)
   H+ + NADPH + oxygen + ceramide-2 (C24) → NADP(+) + H2O + ceramide-3 (C24)  (extracellular space)
   Genes: SCS7 [YMR272C]

719. ceramide-4 synthase (24C)
   H+ + NADPH + oxygen + ceramide-3 (C24) → NADP(+) + H2O + ceramide-4 (C24)  (extracellular space)
   Genes: SCS7 [YMR272C]

720. dihydroceramidase
   ceramide-2 (C24) → phytosphingosine + lignoceric acid  (extracellular space)
   Genes: YDC1 [YPL087W]

721. dihydroceramidase
   sphinganine + lignoceric acid ⇌ ceramide-1 (C24)  (extracellular space)
   Genes: YDC1 [YPL087W]

722. ceramide-1 hydroxylase (24C)
   H+ + NADPH + ceramide-1 (C24) + oxygen → NADP(+) + H2O + ceramide-2' (C24)  (extracellular space)
   Genes: SCS7 [YMR272C]

723. phytoceramidase
   phytosphingosine + lignoceric acid → ceramide-2 (C24)  (extracellular space)
   Genes: YPC1 [YBR183W]

724. ceramide-2 synthase (24C)
   tetracosanoyl-CoA + phytosphingosine → H+ + CoA + ceramide-2 (C24)  (extracellular space)
   Genes: (LAC1 [YKL008C] and LIP1 [YMR298W]) or (LAG1 [YHL003C] and LIP1 [YMR298W])

725. ceramide-2 synthase (26C)
   Hexacosanoyl-CoA + phytosphingosine → H+ + CoA + ceramide-2 (C26)  (extracellular space)
   Genes: (LAC1 [YKL008C] and LIP1 [YMR298W]) or (LAG1 [YHL003C] and LIP1 [YMR298W])

726. ceramide-3 synthase (26C)
   H+ + NADPH + oxygen + ceramide-2 (C26) → NADP(+) + H2O + ceramide-3 (C26)  (extracellular space)
   Genes: SCS7 [YMR272C]

727. ceramide-4 synthase (26C)
   H+ + NADPH + oxygen + ceramide-3 (C26) → NADP(+) + H2O + ceramide-4 (C26)  (extracellular space)
   Genes: SCS7 [YMR272C]

728. dihydroceramidase
   ceramide-2 (C26) → phytosphingosine + cerotic acid  (extracellular space)
   Genes: YDC1 [YPL087W]

729. phytoceramidase
   phytosphingosine + cerotic acid → ceramide-2 (C26)  (extracellular space)
   Genes: DIT2 [YDR402C]

730. sphingolipid long chain base kinase (phytosphingosine)
   phytosphingosine + ATP [Golgi membrane] → H+ + Phytosphingosine 1-phosphate + ADP [Golgi membrane]  (extracellular space)
   Genes: LCB4 [YOR171C] or LCB5 [YLR260W]

731. Phytosphingosine phosphate lyase
   Phytosphingosine 1-phosphate → 2-Hydroxy-hexadecanal + O-phosphoethanolamine  (extracellular space)
   Genes: DPL1 [YDR294C]

732. sphingoid base-phosphate phosphatase (phytosphingosine 1-phosphate)
   H2O + Phytosphingosine 1-phosphate → phytosphingosine + phosphate  (extracellular space)
   Genes: YSR3 [YKR053C] or LCB3 [YJL134W]

733. dihydroceramidase
   sphinganine + cerotic acid ⇌ ceramide-1 (C26)  (extracellular space)
   Genes: YDC1 [YPL087W]

734. ceramide-1 hydroxylase (26C)
   H+ + NADPH + oxygen + ceramide-1 (C26) → NADP(+) + H2O + ceramide-2 (C26)  (extracellular space)
   Genes: SUR2 [YDR297W]

735. ceramide-1 hydroxylase (26C)
   H+ + NADPH + oxygen + ceramide-1 (C26) → NADP(+) + H2O + ceramide-2' (C26)  (extracellular space)
   Genes: SCS7 [YMR272C]

736. IPS phospholipase C
   H2O + mannosylinositol phosphorylceramide A (C26) → ceramide-1 (C26) + mannose-1D-myo-Inositol 1-phosphate  (extracellular space)
   Genes: ISC1 [YER019W]

737. IPS phospholipase C
   H2O + mannosylinositol phosphorylceramide B' (C24) → ceramide-2' (C24) + mannose-1D-myo-Inositol 1-phosphate  (extracellular space)
   Genes: ISC1 [YER019W]

738. IPS phospholipase C
   H2O + mannosylinositol phosphorylceramide B' (C26) → ceramide-2' (C26) + mannose-1D-myo-Inositol 1-phosphate  (extracellular space)
   Genes: ISC1 [YER019W]

739. IPS phospholipase C
   H2O + mannosylinositol phosphorylceramide B (C24) → ceramide-2 (C24) + mannose-1D-myo-Inositol 1-phosphate  (extracellular space)
   Genes: ISC1 [YER019W]

740. IPS phospholipase C
   H2O + mannosylinositol phosphorylceramide B (C26) → ceramide-2 (C26) + mannose-1D-myo-Inositol 1-phosphate  (extracellular space)
   Genes: ISC1 [YER019W]

741. IPS phospholipase C
   H2O + mannosylinositol phosphorylceramide C (C24) → ceramide-3 (C24) + mannose-1D-myo-Inositol 1-phosphate  (extracellular space)
   Genes: ISC1 [YER019W]

742. IPS phospholipase C
   H2O + mannosylinositol phosphorylceramide C (C26) → ceramide-3 (C26) + mannose-1D-myo-Inositol 1-phosphate  (extracellular space)
   Genes: ISC1 [YER019W]

743. IPS phospholipase C
   H2O + mannosylinositol phosphorylceramide D (C24) → ceramide-4 (C24) + mannose-1D-myo-Inositol 1-phosphate  (extracellular space)
   Genes: ISC1 [YER019W]

744. IPS phospholipase C
   H2O + mannosylinositol phosphorylceramide D (C26) → ceramide-4 (C26) + mannose-1D-myo-Inositol 1-phosphate  (extracellular space)
   Genes: ISC1 [YER019W]

745. IPS phospholipase C
   H2O + inositol phosphomannosylinositol phosphoceramide A (C24) → ceramide-1 (C24) + mannose-(1D-myo-inositol 1-phosphate)2  (extracellular space)
   Genes: ISC1 [YER019W]

746. IPS phospholipase C
   H2O + inositol phosphomannosylinositol phosphoceramide A (C26) → ceramide-1 (C26) + mannose-(1D-myo-inositol 1-phosphate)2  (extracellular space)
   Genes: ISC1 [YER019W]

747. IPS phospholipase C
   H2O + inositol phosphomannosylinositol phosphoceramide B' (C24) → ceramide-2' (C24) + mannose-(1D-myo-inositol 1-phosphate)2  (extracellular space)
   Genes: ISC1 [YER019W]

748. IPS phospholipase C
   H2O + inositol phosphomannosylinositol phosphoceramide B' (C26) → ceramide-2' (C26) + mannose-(1D-myo-inositol 1-phosphate)2  (extracellular space)
   Genes: ISC1 [YER019W]

749. IPS phospholipase C
   H2O + inositol phosphomannosylinositol phosphoceramide B (C24) → ceramide-2 (C24) + mannose-(1D-myo-inositol 1-phosphate)2  (extracellular space)
   Genes: ISC1 [YER019W]

750. IPS phospholipase C
   H2O + inositol phosphomannosylinositol phosphoceramide B (C26) → ceramide-2 (C26) + mannose-(1D-myo-inositol 1-phosphate)2  (extracellular space)
   Genes: ISC1 [YER019W]

751. IPS phospholipase C
   H2O + inositol phosphomannosylinositol phosphoceramide C (C24) → ceramide-3 (C24) + mannose-(1D-myo-inositol 1-phosphate)2  (extracellular space)
   Genes: ISC1 [YER019W]

752. IPS phospholipase C
   H2O + inositol phosphomannosylinositol phosphoceramide C (C26) → ceramide-3 (C26) + mannose-(1D-myo-inositol 1-phosphate)2  (extracellular space)
   Genes: ISC1 [YER019W]

753. IPS phospholipase C
   H2O + inositol phosphomannosylinositol phosphoceramide D (C24) → ceramide-4 (C24) + mannose-(1D-myo-inositol 1-phosphate)2  (extracellular space)
   Genes: ISC1 [YER019W]

754. IPS phospholipase C
   H2O + inositol phosphomannosylinositol phosphoceramide D (C26) → ceramide-4 (C26) + mannose-(1D-myo-inositol 1-phosphate)2  (extracellular space)
   Genes: ISC1 [YER019W]

755. IPS phospholipase C
   H2O + inositol-P-ceramide A (C24) → 1D-myo-inositol 3-phosphate + ceramide-1 (C24)  (mitochondrion)
   Genes: ISC1 [YER019W]

756. IPS phospholipase C
   H2O + inositol-P-ceramide A (C26) → 1D-myo-inositol 3-phosphate + ceramide-1 (C26)  (mitochondrion)
   Genes: ISC1 [YER019W]

757. IPS phospholipase C
   H2O + inositol-P-ceramide B' (C24) → 1D-myo-inositol 3-phosphate + ceramide-2' (C24)  (mitochondrion)
   Genes: ISC1 [YER019W]

758. IPS phospholipase C
   H2O + inositol-P-ceramide B' (C26) → 1D-myo-inositol 3-phosphate + ceramide-2' (C26)  (mitochondrion)
   Genes: ISC1 [YER019W]

759. IPS phospholipase C
   H2O + inositol-P-ceramide B (C24) → 1D-myo-inositol 3-phosphate + ceramide-2 (C24)  (mitochondrion)
   Genes: ISC1 [YER019W]

760. IPS phospholipase C
   H2O + inositol-P-ceramide B (C26) → 1D-myo-inositol 3-phosphate + ceramide-2 (C26)  (mitochondrion)
   Genes: ISC1 [YER019W]

761. IPS phospholipase C
   H2O + inositol-P-ceramide C (C24) → 1D-myo-inositol 3-phosphate + ceramide-3 (C24)  (mitochondrion)
   Genes: ISC1 [YER019W]

762. IPS phospholipase C
   H2O + inositol-P-ceramide C (C26) → 1D-myo-inositol 3-phosphate + ceramide-3 (C26)  (mitochondrion)
   Genes: ISC1 [YER019W]

763. IPS phospholipase C
   H2O + inositol-P-ceramide D (C24) → 1D-myo-inositol 3-phosphate + ceramide-4 (C24)  (mitochondrion)
   Genes: ISC1 [YER019W]

764. IPS phospholipase C
   H2O + inositol-P-ceramide D (C26) → 1D-myo-inositol 3-phosphate + ceramide-4 (C26)  (mitochondrion)
   Genes: ISC1 [YER019W]

765. IPS phospholipase C
   H2O + mannosylinositol phosphorylceramide A (C24) → ceramide-1 (C24) + mannose-1D-myo-Inositol 1-phosphate  (mitochondrion)
   Genes: ISC1 [YER019W]

766. IPS phospholipase C
   H2O + mannosylinositol phosphorylceramide A (C26) → ceramide-1 (C26) + mannose-1D-myo-Inositol 1-phosphate  (mitochondrion)
   Genes: ISC1 [YER019W]

767. IPS phospholipase C
   H2O + mannosylinositol phosphorylceramide B' (C24) → ceramide-2' (C24) + mannose-1D-myo-Inositol 1-phosphate  (mitochondrion)
   Genes: ISC1 [YER019W]

768. IPS phospholipase C
   H2O + mannosylinositol phosphorylceramide B' (C26) → ceramide-2' (C26) + mannose-1D-myo-Inositol 1-phosphate  (mitochondrion)
   Genes: ISC1 [YER019W]

769. IPS phospholipase C
   H2O + mannosylinositol phosphorylceramide B (C24) → ceramide-2 (C24) + mannose-1D-myo-Inositol 1-phosphate  (mitochondrion)
   Genes: ISC1 [YER019W]

770. IPS phospholipase C
   H2O + mannosylinositol phosphorylceramide B (C26) → ceramide-2 (C26) + mannose-1D-myo-Inositol 1-phosphate  (mitochondrion)
   Genes: ISC1 [YER019W]

771. IPS phospholipase C
   H2O + mannosylinositol phosphorylceramide C (C24) → ceramide-3 (C24) + mannose-1D-myo-Inositol 1-phosphate  (mitochondrion)
   Genes: ISC1 [YER019W]

772. IPS phospholipase C
   H2O + mannosylinositol phosphorylceramide C (C26) → ceramide-3 (C26) + mannose-1D-myo-Inositol 1-phosphate  (mitochondrion)
   Genes: ISC1 [YER019W]

773. IPS phospholipase C
   H2O + mannosylinositol phosphorylceramide D (C24) → ceramide-4 (C24) + mannose-1D-myo-Inositol 1-phosphate  (mitochondrion)
   Genes: ISC1 [YER019W]

774. IPS phospholipase C
   H2O + mannosylinositol phosphorylceramide D (C26) → ceramide-4 (C26) + mannose-1D-myo-Inositol 1-phosphate  (mitochondrion)
   Genes: ISC1 [YER019W]

775. IPS phospholipase C
   H2O + inositol phosphomannosylinositol phosphoceramide A (C24) → ceramide-1 (C24) + mannose-(1D-myo-inositol 1-phosphate)2  (mitochondrion)
   Genes: ISC1 [YER019W]

776. IPS phospholipase C
   H2O + inositol phosphomannosylinositol phosphoceramide A (C26) → ceramide-1 (C26) + mannose-(1D-myo-inositol 1-phosphate)2  (mitochondrion)
   Genes: ISC1 [YER019W]

777. IPS phospholipase C
   H2O + inositol phosphomannosylinositol phosphoceramide B' (C24) → ceramide-2' (C24) + mannose-(1D-myo-inositol 1-phosphate)2  (mitochondrion)
   Genes: ISC1 [YER019W]

778. IPS phospholipase C
   H2O + inositol phosphomannosylinositol phosphoceramide B' (C26) → ceramide-2' (C26) + mannose-(1D-myo-inositol 1-phosphate)2  (mitochondrion)
   Genes: ISC1 [YER019W]

779. IPS phospholipase C
   H2O + inositol phosphomannosylinositol phosphoceramide B (C24) → ceramide-2 (C24) + mannose-(1D-myo-inositol 1-phosphate)2  (mitochondrion)
   Genes: ISC1 [YER019W]

780. IPS phospholipase C
   H2O + inositol phosphomannosylinositol phosphoceramide B (C26) → ceramide-2 (C26) + mannose-(1D-myo-inositol 1-phosphate)2  (mitochondrion)
   Genes: ISC1 [YER019W]

781. IPS phospholipase C
   H2O + inositol phosphomannosylinositol phosphoceramide C (C24) → ceramide-3 (C24) + mannose-(1D-myo-inositol 1-phosphate)2  (mitochondrion)
   Genes: ISC1 [YER019W]

782. IPS phospholipase C
   H2O + inositol phosphomannosylinositol phosphoceramide C (C26) → ceramide-3 (C26) + mannose-(1D-myo-inositol 1-phosphate)2  (mitochondrion)
   Genes: ISC1 [YER019W]

783. IPS phospholipase C
   H2O + inositol phosphomannosylinositol phosphoceramide D (C24) → ceramide-4 (C24) + mannose-(1D-myo-inositol 1-phosphate)2  (mitochondrion)
   Genes: ISC1 [YER019W]

784. IPS phospholipase C
   H2O + inositol phosphomannosylinositol phosphoceramide D (C26) → ceramide-4 (C26) + mannose-(1D-myo-inositol 1-phosphate)2  (mitochondrion)
   Genes: ISC1 [YER019W]

785. IPS phospholipase C
   H2O + inositol-P-ceramide A (C24) → ceramide-1 (C24) + 1D-myo-inositol 1-phosphate  (extracellular space)
   Genes: ISC1 [YER019W]

786. IPS phospholipase C
   H2O + inositol-P-ceramide A (C26) → ceramide-1 (C26) + 1D-myo-inositol 1-phosphate  (extracellular space)
   Genes: ISC1 [YER019W]

787. IPS phospholipase C
   H2O + inositol-P-ceramide B' (C24) → ceramide-2' (C24) + 1D-myo-inositol 1-phosphate  (extracellular space)
   Genes: ISC1 [YER019W]

788. IPS phospholipase C
   H2O + inositol-P-ceramide B' (C26) → ceramide-2' (C26) + 1D-myo-inositol 1-phosphate  (extracellular space)
   Genes: ISC1 [YER019W]

789. IPS phospholipase C
   H2O + inositol-P-ceramide B (C24) → ceramide-2 (C24) + 1D-myo-inositol 1-phosphate  (extracellular space)
   Genes: ISC1 [YER019W]

790. IPS phospholipase C
   H2O + inositol-P-ceramide B (C26) → ceramide-2 (C26) + 1D-myo-inositol 1-phosphate  (extracellular space)
   Genes: ISC1 [YER019W]

791. IPS phospholipase C
   H2O + inositol-P-ceramide C (C24) → ceramide-3 (C24) + 1D-myo-inositol 1-phosphate  (extracellular space)
   Genes: ISC1 [YER019W]

792. IPS phospholipase C
   H2O + inositol-P-ceramide C (C26) → ceramide-3 (C26) + 1D-myo-inositol 1-phosphate  (extracellular space)
   Genes: ISC1 [YER019W]

793. IPS phospholipase C
   H2O + inositol-P-ceramide D (C24) → ceramide-4 (C24) + 1D-myo-inositol 1-phosphate  (extracellular space)
   Genes: ISC1 [YER019W]

794. IPS phospholipase C
   H2O + inositol-P-ceramide D (C26) → ceramide-4 (C26) + 1D-myo-inositol 1-phosphate  (extracellular space)
   Genes: ISC1 [YER019W]

795. isoleucyl-tRNA synthetase
   ATP [Golgi membrane] + L-isoleucine + tRNA(Ile), mitchondrial → AMP + diphosphate + Ile-tRNA(Ile)  (mitochondrion)
   Genes: ISM1 [YPL040C]

796. itaconate-CoA ligase (ADP-forming)
   ATP [Golgi membrane] + CoA + itaconate ⇌ phosphate + ADP [Golgi membrane] + itaconyl-CoA  (mitochondrion)
   Genes: LSC2 [YGR244C] and LSC1 [YOR142W]

797. L-1-pyrroline-3-hydroxy-5-carboxylate dehydrogenase
   2 H2O + NAD + 1-pyrroline-3-hydroxy-5-carboxylic acid ⇌ H+ + NADH + erythro-4-hydroxy-L-glutamic acid  (mitochondrion)
   Genes: PUT2 [YHR037W]

798. L-4-hydroxyglutamate semialdehyde dehydrogenase
   H2O + NAD + L-4-hydroxyglutamic semialdehyde ⇌ 2 H+ + NADH + erythro-4-hydroxy-L-glutamic acid  (mitochondrion)
   Genes: PUT2 [YHR037W]

799. L-allo-threonine aldolase
   L-allothreonine → acetaldehyde + L-glycine  (cytosol)
   Genes: GLY1 [YEL046C]

800. L-asparaginase
   H2O + L-asparagine → ammonium + L-aspartate  (compartment x)
   Genes: ASP3-4 [YLR160C] or ASP3-1 [YLR155C] or ASP3-3 [YLR158C] or ASP3-2 [YLR157C]

801. L-hydroxyproline reductase (NADP)
   2 H+ + NADPH + 1-pyrroline-3-hydroxy-5-carboxylic acid → NADP(+) + L-proline  (cytosol)
   Genes: PRO3 [YER023W]

802. L-sorbitol dehydrogenase (L-sorbose-producing)
   NAD + L-glucitol → H+ + NADH + L-sorbose  (cytosol)
   Genes: SOR1 [YJR159W]

803. L-threonine deaminase
   L-threonine → 2-oxobutanoate + ammonium  (mitochondrion)
   Genes: ILV1 [YER086W]

804. lanosterol synthase
   (S)-2,3-epoxysqualene → lanosterol  (cytosol)
   Genes: ERG7 [YHR072W]

805. cytochrome P450 lanosterol 14-alpha-demethylase (NADP)
   2 H+ + 3 NADPH + 3 oxygen + lanosterol → 4 H2O + formate + 3 NADP(+) + 4,4-dimethyl-5alpha-cholesta-8,14,24-trien-3beta-ol  (cytosol)
   Genes: NCP1 [YHR042W] and ERG11 [YHR007C]

806. C-14 sterol reductase
   H+ + NADPH + 4,4-dimethyl-5alpha-cholesta-8,14,24-trien-3beta-ol → NADP(+) + 14-demethyllanosterol  (cytosol)
   Genes: ERG24 [YNL280C]

807. C-4 sterol methyl oxidase (4,4-dimethylzymosterol)
   3 H+ + 3 NADPH + 3 oxygen + 14-demethyllanosterol → 4 H2O + 3 NADP(+) + 4beta-methylzymosterol-4alpha-carboxylic acid  (cytosol)
   Genes: ERG25 [YGR060W]

808. C-3 sterol dehydrogenase (4-methylzymosterol)
   NAD + 4beta-methylzymosterol-4alpha-carboxylic acid → H+ + NADH + CO2 + 3-dehydro-4-methylzymosterol  (cytosol)
   Genes: ERG26 [YGL001C]

809. C-3 sterol keto reductase (4-methylzymosterol)
   H+ + NADPH + 3-dehydro-4-methylzymosterol → NADP(+) + 4alpha-methylzymosterol  (cytosol)
   Genes: ERG27 [YLR100W]

810. C-4 methyl sterol oxidase
   H+ + NADPH + oxygen + 4alpha-methylzymosterol → H2O + NADP(+) + zymosterol intermediate 1a  (cytosol)
   Genes: ERG25 [YGR060W]

811. C-4 methyl sterol oxidase
   H+ + NADPH + oxygen + zymosterol intermediate 1a → 2 H2O + NADP(+) + zymosterol intermediate 1b  (cytosol)
   Genes: ERG25 [YGR060W]

812. C-4 methyl sterol oxidase
   H+ + NADPH + oxygen + zymosterol intermediate 1b → H2O + NADP(+) + zymosterol intermediate 1c  (cytosol)
   Genes: ERG25 [YGR060W]

813. leucyl-tRNA synthetase
   ATP [Golgi membrane] + L-leucine + tRNA(Leu), mitchondrial → AMP + diphosphate + Leu-tRNA(Leu)  (mitochondrion)
   Genes: NAM2 [YLR382C]

814. leukotriene A4 hydrolase
   H2O + leukotriene A4 ⇌ (5S,6S)-di-HETE  (cytosol)
   Genes: LAP2 [YNL045W]

815. leukotriene A4 hydrolase
   H2O + leukotriene A4 ⇌ (5S,6S)-di-HETE  (nucleus)
   Genes: LAP2 [YNL045W]

816. leukotriene A4 hydrolase
   H2O + leukotriene A4 ⇌ Delta(6)-trans,Delta(8)-cis-leukotriene B4  (cytosol)
   Genes: LAP2 [YNL045W]

817. leukotriene A4 hydrolase
   H2O + leukotriene A4 ⇌ Delta(6)-trans,Delta(8)-cis-leukotriene B4  (nucleus)
   Genes: LAP2 [YNL045W]

818. leukotriene A4 hydrolase
   H2O + leukotriene A4 ⇌ leukotriene B4  (cytosol)
   Genes: LAP2 [YNL045W]

819. leukotriene A4 hydrolase
   H2O + leukotriene A4 ⇌ leukotriene B4  (nucleus)
   Genes: LAP2 [YNL045W]

820. lysyl-tRNA synthetase
   ATP [Golgi membrane] + L-lysine + tRNA(Lys), mitchondrial → AMP + diphosphate + Lys-tRNA(Lys)  (mitochondrion)
   Genes: MSK1 [YNL073W]

821. mannose-1-phosphate guanylyltransferase
   H+ + GTP + D-mannose 1-phosphate → diphosphate + GDP-alpha-D-mannose [Golgi]  (cytosol)
   Genes: PSA1 [YDL055C]

822. beta-1,4 mannosyltransferase
   GDP-alpha-D-mannose [Golgi] + N,N'-diacetylchitobiosyldiphosphodolichol → GDP + beta-D-mannosyldiacetylchitobiosyldiphosphodolichol [Golgi]  (cytosol)
   Genes: ALG1 [YBR110W]

823. methionyl-tRNA synthetase
   ATP [Golgi membrane] + L-methionine + tRNA(Met), mitchondrial → AMP + diphosphate + Met-tRNA(Met)  (mitochondrion)
   Genes: MSM1 [YGR171C]

824. MIPC synthase
   GDP-alpha-D-mannose [Golgi] + inositol-P-ceramide A (C24) [Golgi] → GDP + mannosylinositol phosphorylceramide A (C24) [Golgi]  (Golgi apparatus)
   Genes: (CSH1 [YBR161W] and CSG2 [YBR036C]) or (SUR1 [YPL057C] and CSG2 [YBR036C])

825. isa MIPC
   mannosylinositol phosphorylceramide A (C24) [Golgi] → 0.96429 mannosylinositol phosphorylceramide [Golgi]  (Golgi apparatus)

826. isa complex sphingolipid
   mannosylinositol phosphorylceramide [Golgi] → 0.90323 complex sphingolipid [Golgi]  (Golgi apparatus)

827. MIPC synthase
   GDP-alpha-D-mannose [Golgi] + inositol-P-ceramide A (C26) [Golgi] → GDP + mannosylinositol phosphorylceramide A (C26) [Golgi]  (Golgi apparatus)
   Genes: (CSH1 [YBR161W] and CSG2 [YBR036C]) or (SUR1 [YPL057C] and CSG2 [YBR036C])

828. isa MIPC
   mannosylinositol phosphorylceramide A (C26) [Golgi] → mannosylinositol phosphorylceramide [Golgi]  (Golgi apparatus)

829. MIPC synthase
   GDP-alpha-D-mannose [Golgi] + inositol-P-ceramide B' (C24) [Golgi] → GDP + mannosylinositol phosphorylceramide B' (C24) [Golgi]  (Golgi apparatus)
   Genes: (CSH1 [YBR161W] and CSG2 [YBR036C]) or (SUR1 [YPL057C] and CSG2 [YBR036C])

830. isa MIPC
   mannosylinositol phosphorylceramide B' (C24) [Golgi] → 0.96429 mannosylinositol phosphorylceramide [Golgi]  (Golgi apparatus)

831. MIPC synthase
   GDP-alpha-D-mannose [Golgi] + inositol-P-ceramide B' (C26) [Golgi] → GDP + mannosylinositol phosphorylceramide B' (C26) [Golgi]  (Golgi apparatus)
   Genes: (CSH1 [YBR161W] and CSG2 [YBR036C]) or (SUR1 [YPL057C] and CSG2 [YBR036C])

832. isa MIPC
   mannosylinositol phosphorylceramide B' (C26) [Golgi] → mannosylinositol phosphorylceramide [Golgi]  (Golgi apparatus)

833. MIPC synthase
   GDP-alpha-D-mannose [Golgi] + inositol-P-ceramide B (C24) [Golgi] → GDP + mannosylinositol phosphorylceramide B (C24) [Golgi]  (Golgi apparatus)
   Genes: (CSH1 [YBR161W] and CSG2 [YBR036C]) or (SUR1 [YPL057C] and CSG2 [YBR036C])

834. isa MIPC
   mannosylinositol phosphorylceramide B (C24) [Golgi] → 0.96429 mannosylinositol phosphorylceramide [Golgi]  (Golgi apparatus)

835. MIPC synthase
   GDP-alpha-D-mannose [Golgi] + inositol-P-ceramide B (C26) [Golgi] → GDP + mannosylinositol phosphorylceramide B (C26) [Golgi]  (Golgi apparatus)
   Genes: (CSH1 [YBR161W] and CSG2 [YBR036C]) or (SUR1 [YPL057C] and CSG2 [YBR036C])

836. isa MIPC
   mannosylinositol phosphorylceramide B (C26) [Golgi] → mannosylinositol phosphorylceramide [Golgi]  (Golgi apparatus)

837. MIPC synthase
   GDP-alpha-D-mannose [Golgi] + inositol-P-ceramide C (C24) [Golgi] → GDP + mannosylinositol phosphorylceramide C (C24) [Golgi]  (Golgi apparatus)
   Genes: (CSH1 [YBR161W] and CSG2 [YBR036C]) or (SUR1 [YPL057C] and CSG2 [YBR036C])

838. isa MIPC
   mannosylinositol phosphorylceramide C (C24) [Golgi] → 0.96429 mannosylinositol phosphorylceramide [Golgi]  (Golgi apparatus)

839. MIPC synthase
   GDP-alpha-D-mannose [Golgi] + inositol-P-ceramide C (C26) [Golgi] → GDP + mannosylinositol phosphorylceramide C (C26) [Golgi]  (Golgi apparatus)
   Genes: (CSH1 [YBR161W] and CSG2 [YBR036C]) or (SUR1 [YPL057C] and CSG2 [YBR036C])

840. isa MIPC
   mannosylinositol phosphorylceramide C (C26) [Golgi] → mannosylinositol phosphorylceramide [Golgi]  (Golgi apparatus)

841. MIPC synthase
   GDP-alpha-D-mannose [Golgi] + inositol-P-ceramide D (C24) [Golgi] → GDP + mannosylinositol phosphorylceramide D (C24) [Golgi]  (Golgi apparatus)
   Genes: (CSH1 [YBR161W] and CSG2 [YBR036C]) or (SUR1 [YPL057C] and CSG2 [YBR036C])

842. isa MIPC
   mannosylinositol phosphorylceramide D (C24) [Golgi] → 0.96429 mannosylinositol phosphorylceramide [Golgi]  (Golgi apparatus)

843. MIPC synthase
   GDP-alpha-D-mannose [Golgi] + inositol-P-ceramide D (C26) [Golgi] → GDP + mannosylinositol phosphorylceramide D (C26) [Golgi]  (Golgi apparatus)
   Genes: (CSH1 [YBR161W] and CSG2 [YBR036C]) or (SUR1 [YPL057C] and CSG2 [YBR036C])

844. isa MIPC
   mannosylinositol phosphorylceramide D (C26) [Golgi] → mannosylinositol phosphorylceramide [Golgi]  (Golgi apparatus)

845. NAD diphosphatase
   NAD + H2O → 2 H+ + AMP + NMN  (compartment p)
   Genes: NPY1 [YGL067W]

846. NAD kinase
   NAD + ATP [Golgi membrane] → H+ + NADP(+) + ADP [Golgi membrane]  (cytosol)
   Genes: UTR1 [YJR049C] or YEF1 [YEL041W]

847. NAD kinase
   NAD + ATP [Golgi membrane] → H+ + NADP(+) + ADP [Golgi membrane]  (mitochondrion)
   Genes: UTR1 [YJR049C] or YEF1 [YEL041W] or POS5 [YPL188W]

848. NAD nucleosidase nuclear
   H2O + NAD → H+ + ADP-ribose + nicotinamide  (nucleus)
   Genes: HST2 [YPL015C] or HST1 [YOL068C] or SIR2 [YDL042C] or HST4 [YDR191W] or HST3 [YOR025W]

849. NAD synthase
   ATP [Golgi membrane] + H2O + deamido-NAD(+) + L-glutamine ⇌ AMP + diphosphate + H+ + NAD + L-glutamate  (nucleus)
   Genes: QNS1 [YHR074W]

850. NADH kinase
   NADH + ATP [Golgi membrane] → H+ + NADPH + ADP [Golgi membrane]  (cytosol)
   Genes: UTR1 [YJR049C] or YEF1 [YEL041W]

851. NADH kinase mitochondrial
   NADH + ATP [Golgi membrane] → H+ + NADPH + ADP [Golgi membrane]  (mitochondrion)
   Genes: UTR1 [YJR049C] or YEF1 [YEL041W] or POS5 [YPL188W]

852. NADH:ubiquinone oxidoreductase
   H+ + NADH + ubiquinone-6 → NAD + Ubiquinol-6  (mitochondrion)
   Genes: NDI1 [YML120C]

853. NAPRtase
   H+ + nicotinate + PRPP → diphosphate + nicotinic acid D-ribonucleotide  (mitochondrion)
   Genes: NPT1 [YOR209C]

854. nicotinamide-nucleotide adenylyltransferase
   ATP [Golgi membrane] + H+ + NMN → diphosphate + NAD  (nucleus)
   Genes: NMA2 [YGR010W] or NMA1 [YLR328W]

855. nicotinate-nucleotide diphosphorylase (carboxylating)
   2 H+ + PRPP + quinolinate → CO2 + diphosphate + nicotinic acid D-ribonucleotide  (mitochondrion)
   Genes: BNA6 [YFR047C]

856. nucleoside diphosphatase
   H2O + ADP [Golgi membrane] → H+ + phosphate + AMP  (cytosol)
   Genes: YND1 [YER005W]

857. nucleoside diphosphatase
   H2O + GDP → H+ + phosphate + GMP [Golgi]  (cytosol)
   Genes: YND1 [YER005W]

858. nucleoside diphosphatase
   UDP + H2O → H+ + phosphate + UMP  (cytosol)
   Genes: YND1 [YER005W]

859. nucleoside diphosphatase
   H2O + UDP → H+ + phosphate + UMP  (Golgi apparatus)
   Genes: GDA1 [YEL042W]

860. nucleoside diphosphate kinase
   ATP [Golgi membrane] + GDP → ADP [Golgi membrane] + GTP  (cytosol)
   Genes: YNK1 [YKL067W]

861. nucleoside triphosphatase
   H2O + GTP → H+ + phosphate + GDP  (cytosol)
   Genes: YND1 [YER005W]

862. nucleoside-diphosphatase (GDP), Golgi
   GDP + H2O → H+ + phosphate + GMP [Golgi]  (Golgi apparatus)
   Genes: GDA1 [YEL042W]

863. nucleoside-diphosphate kinase (ATP:UDP)
   UDP + ATP [Golgi membrane] → ADP [Golgi membrane] + UTP  (cytosol)
   Genes: YNK1 [YKL067W]

864. CTP synthase (NH3)
   ammonium + ATP [Golgi membrane] + UTP → 2 H+ + phosphate + ADP [Golgi membrane] + CTP  (cytosol)
   Genes: URA7 [YBL039C] or URA8 [YJR103W]

865. nucleoside triphosphatase
   H2O + UTP → H+ + UDP + phosphate  (cytosol)
   Genes: YND1 [YER005W]

866. orotidine-5'-phosphate decarboxylase
   H+ + orotidine 5'-(dihydrogen phosphate) → CO2 + UMP  (cytosol)
   Genes: URA3 [YEL021W]

867. phenylalanyl-tRNA synthetase
   ATP [Golgi membrane] + L-phenylalanine + tRNA(Phe), mitchondrial → AMP + diphosphate + Phe-tRNA(Phe)  (mitochondrion)
   Genes: MSF1 [YPR047W]

868. porphobilinogen synthase
   2 5-aminolevulinate → H+ + 2 H2O + porphobilinogen  (cytosol)
   Genes: HEM2 [YGL040C]

869. hydroxymethylbilane synthase
   H2O + 4 porphobilinogen → 4 ammonium + preuroporphyrinogen  (cytosol)
   Genes: HEM3 [YDL205C]

870. uroporphyrinogen-III synthase
   preuroporphyrinogen → H2O + uroporphyrinogen III  (cytosol)
   Genes: HEM4 [YOR278W]

871. uroporphyrinogen decarboxylase (uroporphyrinogen III)
   4 H+ + uroporphyrinogen III → 4 CO2 + coproporphyrinogen III  (cytosol)
   Genes: HEM12 [YDR047W]

872. coproporphyrinogen oxidase (O2 required)
   2 H+ + oxygen + coproporphyrinogen III → 2 H2O + 2 CO2 + protoporphyrinogen  (cytosol)
   Genes: HEM13 [YDR044W]

873. proline oxidase (NAD)
   FAD + L-proline → 1-pyrroline-5-carboxylate + FADH2  (mitochondrion)
   Genes: PUT1 [YLR142W]

874. protoporphyrinogen oxidase
   3 oxygen + 2 protoporphyrinogen → 6 H2O + 2 protoporphyrin  (mitochondrion)
   Genes: HEM14 [YER014W]

875. ferrochelatase
   iron + protoporphyrin → 2 H+ + ferroheme b  (mitochondrion)
   Genes: HEM15 [YOR176W]

876. Heme O synthase
   H2O + ferroheme b + farnesyl diphosphate → diphosphate + heme o  (mitochondrion)
   Genes: COX10 [YPL172C]

877. heme O monooxygenase
   NADH + oxygen + heme o → H2O + NAD + heme a  (mitochondrion)
   Genes: (YAH1 [YPL252C] and ARH1 [YDR376W]) or (YAH1 [YPL252C] and ARH1 [YDR376W] and COX15 [YER141W])

878. purine-nucleoside phosphorylase
   phosphate + nicotinamide ribose → H+ + nicotinamide + alpha-D-ribose 1-phosphate  (cytosol)
   Genes: URH1 [YDR400W] and PNP1 [YLR209C] and MEU1 [YLR017W]

879. nicotinamidase
   H2O + nicotinamide → ammonium + nicotinate  (cytosol)
   Genes: PNC1 [YGL037C]

880. guanosine phosphorylase
   phosphate + guanosine ⇌ alpha-D-ribose 1-phosphate + guanine  (mitochondrion)
   Genes: PNP1 [YLR209C]

881. pyridoxine oxidase
   oxygen + pyridoxine → hydrogen peroxide + pyridoxal  (cytosol)
   Genes: PDX3 [YBR035C]

882. pyridoxal oxidase
   2 H2O + ammonium + 0.5 oxygen + pyridoxal → 2 hydrogen peroxide + pyridoxamine  (cytosol)
   Genes: PDX3 [YBR035C]

883. pyridoxamine kinase
   ATP [Golgi membrane] + pyridoxamine → H+ + ADP [Golgi membrane] + pyridoxamine 5'-phosphate  (cytosol)

884. pyridoxamine 5'-phosphate oxidase
   H2O + oxygen + pyridoxamine 5'-phosphate → ammonium + hydrogen peroxide + pyridoxal 5'-phosphate  (cytosol)
   Genes: PDX3 [YBR035C]

885. pyridoxine 5'-phosphate oxidase
   oxygen + pyridoxine 5'-phosphate ⇌ hydrogen peroxide + pyridoxal 5'-phosphate  (cytosol)
   Genes: PDX3 [YBR035C]

886. pyridoxamine phosphatase
   H2O + pyridoxamine 5'-phosphate → phosphate + pyridoxamine  (cytosol)

887. pyridoxal kinase
   ATP [Golgi membrane] + pyridoxal → H+ + ADP [Golgi membrane] + pyridoxal 5'-phosphate  (cytosol)

888. riboflavin kinase
   ATP [Golgi membrane] + riboflavin → H+ + ADP [Golgi membrane] + FMN  (mitochondrion)
   Genes: FMN1 [YDR236C]

889. FMN adenylyltransferase
   H+ + ATP [Golgi membrane] + FMN → diphosphate + FAD  (mitochondrion)
   Genes: FAD1 [YDL045C]

890. ribonucleotide reductase
   ADP [Golgi membrane] + TRX1 → H2O + dADP + TRX1 disulphide  (nucleus)
   Genes: RNR1 [YER070W] or RNR4 [YGR180C] or RNR2 [YJL026W] or RNR3 [YIL066C]

891. ribonucleotide reductase
   TRX1 + CDP → H2O + TRX1 disulphide + dCDP  (nucleus)
   Genes: RNR1 [YER070W] or RNR4 [YGR180C] or RNR2 [YJL026W] or RNR3 [YIL066C]

892. ribonucleotide reductase
   TRX1 + GDP → H2O + TRX1 disulphide + dGDP  (nucleus)
   Genes: RNR1 [YER070W] or RNR4 [YGR180C] or RNR2 [YJL026W] or RNR3 [YIL066C]

893. ribosylnicotinamide kinase
   ATP [Golgi membrane] + nicotinamide ribose → H+ + ADP [Golgi membrane] + NMN  (cytosol)
   Genes: NRK1 [YNL129W]

894. nicotinamide-nucleotide adenylyltransferase
   H+ + ATP [Golgi membrane] + NMN → NAD + diphosphate  (cytosol)
   Genes: NMA1 [YLR328W]

895. S-adenosyl-L-methionine:3-hexaprenyl-4,5-dihydroxylate O-methyltransferase
   S-adenosyl-L-methionine + 3-hexaprenyl-4,5-dihydroxybenzoic acid → H+ + S-adenosyl-L-homocysteine + 3-hexaprenyl-4-hydroxy-5-methoxybenzoic acid  (mitochondrion)
   Genes: CAT5 [YOR125C] and COQ3 [YOL096C] and COQ5 [YML110C] and COQ8 [YGL119W] and COQ6 [YGR255C] and COQ4 [YDR204W] and COQ9 [YLR201C]

896. 3-hexaprenyl-4-hydroxy-5-methoxybenzoate decarboxylase
   H+ + 3-hexaprenyl-4-hydroxy-5-methoxybenzoic acid → CO2 + 2-hexaprenyl-6-methoxyphenol  (mitochondrion)
   Genes: PAD1 [YDR538W] and FDC1 [YDR539W]

897. 2-hexaprenyl-6-methoxyphenol monooxygenase
   2-hexaprenyl-6-methoxyphenol + oxygen → H2O + 2-hexaprenyl-6-methoxy-1,4-benzoquinone  (mitochondrion)
   Genes: CAT5 [YOR125C] and COQ3 [YOL096C] and COQ5 [YML110C] and COQ8 [YGL119W] and COQ6 [YGR255C] and COQ4 [YDR204W] and COQ9 [YLR201C]

898. 2-hexaprenyl-6-methoxy-1,4-benzoquinone methyltransferase
   2-hexaprenyl-6-methoxy-1,4-benzoquinone + S-adenosyl-L-methionine → H+ + 2-hexaprenyl-6-methoxy-3-methyl-1,4-benzoquinone + S-adenosyl-L-homocysteine  (mitochondrion)
   Genes: CAT5 [YOR125C] and COQ3 [YOL096C] and COQ5 [YML110C] and COQ8 [YGL119W] and COQ6 [YGR255C] and COQ4 [YDR204W] and COQ9 [YLR201C]

899. quinone oxidoreductase
   H+ + NADH + 2-hexaprenyl-6-methoxy-3-methyl-1,4-benzoquinone + oxygen → H2O + NAD + 2-hexaprenyl-5-hydroxy-6-methoxy-3-methyl-1,4-benzoquinone  (mitochondrion)
   Genes: CAT5 [YOR125C] and COQ3 [YOL096C] and COQ5 [YML110C] and COQ8 [YGL119W] and COQ6 [YGR255C] and COQ4 [YDR204W] and COQ9 [YLR201C]

900. hexaprenyldihydroxybenzoate methyltransferase
   H+ + S-adenosyl-L-methionine + 2-hexaprenyl-5-hydroxy-6-methoxy-3-methyl-1,4-benzoquinone → S-adenosyl-L-homocysteine + Ubiquinol-6  (mitochondrion)
   Genes: CAT5 [YOR125C] and COQ3 [YOL096C] and COQ5 [YML110C] and COQ8 [YGL119W] and COQ6 [YGR255C] and COQ4 [YDR204W] and COQ9 [YLR201C]

901. serine palmitotransferase
   palmitoyl-CoA + L-serine → 3-ketosphinganine + CoA + CO2  (extracellular space)
   Genes: (TSC3 [YBR058C-A] and LCB2 [YDR062W] and LCB1 [YMR296C]) or (LCB2 [YDR062W] and LCB1 [YMR296C])

902. 3-dehydrosphinganine reductase
   3-ketosphinganine + 2 H+ + NADPH → NADP(+) + sphinganine  (extracellular space)
   Genes: TSC10 [YBR265W]

903. ceramide-1 synthase (24C)
   sphinganine + tetracosanoyl-CoA → H+ + CoA + ceramide-1 (C24)  (extracellular space)
   Genes: (LAC1 [YKL008C] and LIP1 [YMR298W]) or (LAG1 [YHL003C] and LIP1 [YMR298W])

904. ceramide-1 synthase (26C)
   sphinganine + Hexacosanoyl-CoA → H+ + CoA + ceramide-1 (C26)  (extracellular space)
   Genes: (LAC1 [YKL008C] and LIP1 [YMR298W]) or (LAG1 [YHL003C] and LIP1 [YMR298W])

905. phytosphingosine synthesis
   H+ + NADPH + sphinganine + oxygen → NADP(+) + H2O + phytosphingosine  (extracellular space)
   Genes: SUR2 [YDR297W]

906. sphingolipid long chain base kinase (sphinganine)
   sphinganine + ATP [Golgi membrane] → H+ + sphinganine 1-phosphate + ADP [Golgi membrane]  (extracellular space)
   Genes: LCB4 [YOR171C] or LCB5 [YLR260W]

907. sphinganine phosphate lyase
   sphinganine 1-phosphate → O-phosphoethanolamine + hexadecanal  (extracellular space)
   Genes: DPL1 [YDR294C]

908. sphingoid base-phosphate phosphatase (sphinganine 1-phosphatase)
   H2O + sphinganine 1-phosphate → sphinganine + phosphate  (extracellular space)
   Genes: YSR3 [YKR053C] or LCB3 [YJL134W]